Cardiolipin Biosynthesis CL(10:0/16:1(11Z)/20:1(13Z)/20:1(13Z)) (PW005441)

Organism: Saccharomyces cerevisiae S288C
Source: YMDB

Reactions of these enzymes among the pathway's metabolites:
1. PA(10:0/16:1(11Z)) + Hydrogen Ion + Cytidine triphosphate => Pyrophosphate + CDP-DG(10:0/16:1(11Z)); enzyme: Phosphatidate cytidylyltransferase (CDS1), Phosphatidate cytidylyltransferase, mitochondrial (TAM41)
2. CDP-DG(10:0/16:1(11Z)) + Glycerol 3-phosphate => PGP(16:0/16:0) + Hydrogen Ion + Cytidine monophosphate; enzyme: CDP-diacylglycerol--glycerol-3-phosphate 3-phosphatidyltransferase (PGS1)
3. PGP(16:0/16:0) + water => phosphate + PG(16:0/16:0); enzyme: Phosphatidylglycerophosphatase GEP4, mitochondrial (GEP4)
4. PG(16:0/16:0) + CDP-DG(20:1(13Z)/20:1(13Z)) => Cytidine monophosphate + Hydrogen Ion + CL(10:0/16:1(11Z)/20:1(13Z)/20:1(13Z)); enzyme: Cardiolipin synthase (CRD1)
5. CL(10:0/16:1(11Z)/20:1(13Z)/20:1(13Z)) => 1-MLCL(0:0/16:0/16:0/16:0); enzyme: Cld1p (N1P9W4)
6. 2-MLCL(16:0/16:0/16:0/0:0) => CL(10:0/16:1(11Z)/20:1(13Z)/20:1(13Z)); enzyme: Taz1p (N1NWI7)

Proteins:
Probable 1-acyl-sn-glycerol-3-phosphate acyltransferase (SLC1, YDL052C, P33333); Glycerol-3-phosphate O-acyltransferase 1 (GPT1, YBL011W, P32784); Glycerol-3-phosphate O-acyltransferase 2 (GPT2, YKR067W, P36148); Lysophospholipid acyltransferase (ALE1, YOR175C, Q08548); CDP-diacylglycerol--glycerol-3-phosphate 3-phosphatidyltransferase (PGS1, YCL004W, P25578); Phosphatidate cytidylyltransferase (CDS1, YBR029C, P38221); Cardiolipin synthase (CRD1, YDL142C, Q07560); Lipase 5 (TGL5, YOR081C, Q12043); Lipase 4 (TGL4, YKR089C, P36165); Phosphatidylglycerophosphatase GEP4, mitochondrial (GEP4, YHR100C, P38812); Taz1p (N1NWI7); Cld1p (N1P9W4); Mitochondrial distribution and morphology protein 35 (MDM35, YKL053C-A, O60200); Mitochondrial distribution and morphology protein 10 (MDM10, YAL010C, P18409); Maintenance of mitochondrial morphology protein 1 (MMM1, YLL006W, P41800); Mitochondrial distribution and morphology protein 34 (MDM34, YGL219C, P53083); Phosphatidate cytidylyltransferase, mitochondrial (TAM41, YGR046W, P53230); Protein UPS1, mitochondrial (UPS1, YLR193C, Q05776); Lysophosphatidic acid:oleoyl-CoA acyltransferase 1 (LOA1, YPR139C, Q06508); Mitochondrial distribution and morphology protein 12 (MDM12, YOL009C, Q92328)

Metabolites:
Coenzyme A; Glycerol 3-phosphate; Pyrophosphate; LPA(16:0/0:0); Cytidine triphosphate; Palmityl-CoA; Dihydroxyacetone phosphate; Cytidine monophosphate; NADPH; NADP; hexadec-2-enoyl-CoA; palmitoyl-CoA; hydron; water; phosphate; PA(16:0/16:1(9Z)); CL(10:0/16:1(11Z)/20:1(13Z)/20:1(13Z)); 1-MLCL(0:0/16:0/16:0/16:0); 2-MLCL(16:0/16:0/16:0/0:0); CDP-DG(10:0/16:1(11Z)); CDP-DG(20:1(13Z)/20:1(13Z)); PA(10:0/16:1(11Z)); PGP(16:0/16:0); PG(16:0/16:0); Glycerone phosphate